119602.564 (emmamglass/PATHGENN): Terpenoid backbone biosynthesis
Organism: Streptococcus dysgalactiae subsp. equisimilis
13 reactions and 15 genes.
The model file names no subsystems; reactions are grouped by the subsystem or pathway that their identifiers have in BiGG, VMH, KEGG or MetaCyc, so a group may be only a fragment of its pathway.
The model names genes by KEGG entries, such as sds:SDEG_0842. These are probably homologs, not this organism's own genes.

1. Hydroxymethylglutaryl-Coa Reductase (rxn37685_c), EC 1.1.1.88
   Mevalonic acid + 2 NAD + CoA <-> HMG-CoA + 2 NADH + 2 H+  (cytosol)
   Genes: sds:SDEG_0842

2. (E)-4-hydroxy-3-methylbut-2-en-1-yl diphosphate reductase (rxn26481_c), EC 1.17.1.2
   1-Hydroxy-2-methyl-2-butenyl 4-diphosphate + NADH + H+ -> DMAPP + H2O + NAD  (cytosol)
   Genes: piv:NCTC13079_00754 or sth:STH1670

3. Isopentenylpyrophosphate Isomerase (rxn19936_c), EC 5.3.3.2
   Isopentenyldiphosphate <-> DMAPP  (cytosol)
   Genes: mtab:MTABA_v1c05180 or sdg:SDE12394_04475

4. (2E,6E)-farnesyl diphosphate synthetase (rxn38135_c), EC 2.5.1.1
   Isopentenyldiphosphate + DMAPP -> PPi + H+ + Geranyldiphosphate  (cytosol)
   Genes: spy:SPy_1498

5. (2E,6E)-farnesyl diphosphate synthase (rxn38104_c), EC 2.5.1.10
   Geranyldiphosphate + Isopentenyldiphosphate -> PPi + H+ + Farnesyldiphosphate  (cytosol)
   Genes: spy:SPy_1498

6. Heppp Synthase (rxn29019_c), EC 2.5.1.30
   Farnesyldiphosphate + 4 Isopentenyldiphosphate -> all-trans-Heptaprenyl diphosphate + 4 PPi + 4 H+  (cytosol)
   Genes: sth:STH903 or sds:SDEG_0124 or sdg:SDE12394_05435 or sdg:SDE12394_05445

7. Trans,Trans-Farnesyl-Diphosphate:Isopentenyl-Diphosphate Farnesyltranstransferase (rxn38099_c), EC 2.5.1.29
   Isopentenyldiphosphate + Farnesyldiphosphate -> Geranylgeranyl diphosphate + PPi + H+  (cytosol)
   Genes: spy:SPy_1498

8. (E)-4-hydroxy-3-methylbut-2-en-1-yl diphosphate reductase (rxn19956_c), EC 1.17.1.2
   NADPH + H+ + 1-Hydroxy-2-methyl-2-butenyl 4-diphosphate -> Isopentenyldiphosphate + H2O + NADP  (cytosol)
   Genes: piv:NCTC13079_00754 or sth:STH1670

9. Di-Trans,Poly-Cis-Decaprenyl-Diphosphate:Isopentenyl-Diphosphate (rxn32376_c), EC 2.5.1.31
   trans,trans,cis-Geranylgeranyl diphosphate + 7 Isopentenyldiphosphate -> 7 PPi + 7 H+ + Bactoprenyl diphosphate  (cytosol)
   Genes: sds:SDEG_0241

10. 1-Deoxy-D-xylulose-5-phosphate isomeroreductase (rxn19646_c), EC 1.1.1.267
   2-C-methyl-D-erythritol4-phosphate + NADP <-> 1-deoxy-D-xylulose5-phosphate + NADPH + H+  (cytosol)
   Genes: psim:KR76_10670

11. Atp:(R)-5-Phosphomevalonate Phosphotransferase (rxn20592_c), EC 2.7.4.2
   5-phosphomevalonate + ATP + H+ <-> 5-diphosphomevalonate + ADP  (cytosol)
   Genes: sda:GGS_0803

12. Atp:(R)-5-Diphosphomevalonate Carboxy-Lyase (Adding Atp; Isopentenyl-Diphosphate-Forming) (rxn00829_c), EC 4.1.1.33
   5-diphosphomevalonate + ATP -> Isopentenyldiphosphate + ADP + Phosphate + CO2  (cytosol)
   Genes: sds:SDEG_0834

13. Cdp-Me Kinase (rxn27525_c), EC 2.7.1.148
   4--cytidine5-diphospho-2-C-methyl-D-erythritol + ATP <-> 2-phospho-4--cytidine5-diphospho-2-C-methyl-D-erythritol + ADP + H+  (cytosol)
   Genes: sdg:SDE12394_00460

Genes: sds:SDEG_0842, piv:NCTC13079_00754, sth:STH1670, mtab:MTABA_v1c05180, sdg:SDE12394_04475, psim:KR76_10670, sth:STH903, sds:SDEG_0124, sdg:SDE12394_05435, sdg:SDE12394_05445, sda:GGS_0803, sds:SDEG_0241, sds:SDEG_0834, spy:SPy_1498, sdg:SDE12394_00460